Carbohydrate metabolism: Pentose phosphate pathway, Energy metabolism: Carbon fixation in an organism or community that the file does not name
Subsystem of Model Exported from COBRA Toolbox (HerbertYao/algal-pcFBA), a genome-scale metabolic model of an organism or community that the file does not name. It holds 4 reactions and 4 genes.

reaction | equation | compartment | EC | gene rule | PMID
ribose-5-phosphate isomerase | Ribose 5-phosphate ⇌ D-Ribulose 5-phosphate | chloroplast | 5.3.1.6 | CHLREDRAFT_55838 | -
ribulose-phosphate 3-epimerase | D-Xylulose 5-phosphate ⇌ D-Ribulose 5-phosphate | chloroplast | 5.1.3.1 | CHLREDRAFT_6964 or CHLREDRAFT_135614 | -
transketolase | D-Erythrose 4-phosphate + D-Xylulose 5-phosphate ⇌ D-Glyceraldehyde 3-phosphate + D-Fructose 6-phosphate | chloroplast | 2.2.1.1 | CHLREDRAFT_141319 | -
transketolase | D-Glyceraldehyde 3-phosphate + Sedoheptulose 7-phosphate ⇌ Ribose 5-phosphate + D-Xylulose 5-phosphate | chloroplast | 2.2.1.1 | CHLREDRAFT_141319 | -

Genes: CHLREDRAFT_55838, CHLREDRAFT_6964, CHLREDRAFT_135614, CHLREDRAFT_141319